A KEGG organism pathway
Organism: Beijerinckiaceae bacterium MG08 (Prokaryotes > Bacteria > Alphaproteobacteria > unclassified Beijerinckiaceae)
Projected from a reference pathway through KEGG orthologs, so not all of it need apply to this organism.
Only part of this genome's gene assignments is listed here. (part 3 of 3)

Further reactions:
- N-Acetylputrescine <=> N4-Acetylaminobutanal. N-Acetylputrescine + H2O + Oxygen <=> N4-Acetylaminobutanal + Ammonia + Hydrogen peroxide (R04025, EC 1.4.3.4). Catalysed by monoamine oxidase: CU048_08325.
- [Protein]-S8-aminomethyldihydrolipoyllysine + Tetrahydrofolate <=> Dihydrolipoylprotein + 5,10-Methylenetetrahydrofolate + Ammonia (R04125, EC 2.1.2.10). Catalysed by glycine cleavage system T protein (aminomethyltransferase): gcvT.
- UDP-alpha-D-galactose <=> UDP-glucose. UDP-glucose <=> UDP-alpha-D-galactose (R00291, EC 5.1.3.2). Catalysed by UDP-glucose 4-epimerase: galE (CU048_09395).
- GMP <=> Guanosine. GMP + H2O <=> Guanosine + Orthophosphate (R01227, EC 3.1.3.5). Catalysed by 5'-nucleotidase: CU048_09740.
- 4-Amino-5-hydroxymethyl-2-methylpyrimidine <=> 4-Amino-2-methyl-5-(phosphooxymethyl)pyrimidine. ATP + 4-Amino-5-hydroxymethyl-2-methylpyrimidine <=> ADP + 4-Amino-2-methyl-5-(phosphooxymethyl)pyrimidine (R03471, EC 2.7.1.49). Catalysed by hydroxymethylpyrimidine/phosphomethylpyrimidine kinase: thiD.
- 3-(Methylthio)propanoyl-CoA <=> 3-(Methylthio)acryloyl-CoA. 3-(Methylthio)propanoyl-CoA + Acceptor <=> 3-(Methylthio)acryloyl-CoA + Reduced acceptor (R11130, EC 1.3.99.41). Catalysed by 3-(methylsulfanyl)propanoyl-CoA dehydrogenase: CU048_01110.
- Phenylpyruvate <=> L-Phenylalanine. L-Phenylalanine + 2-Oxoglutarate <=> Phenylpyruvate + L-Glutamate (R00694, EC 2.6.1.1). Catalysed by aspartate aminotransferase: CU048_10855.
- CDP-diacylglycerol <=> Phosphatidylserine. CDP-diacylglycerol + L-Serine <=> CMP + Phosphatidylserine (R01800, EC 2.7.8.8). Catalysed by CDP-diacylglycerol---serine O-phosphatidyltransferase: pssA (CU048_00415).
- UDP-glucuronate <=> UDP-D-xylose. UDP-glucuronate <=> UDP-D-xylose + CO2 (R01384, EC 4.1.1.35). Catalysed by UDP-glucuronate decarboxylase: CU048_03155.
- L-Ornithine <=> Putrescine. L-Ornithine <=> Putrescine + CO2 (R00670, EC 4.1.1.17). Catalysed by ornithine decarboxylase: CU048_13160.
- Methane <=> Methanol. Methane + Hydroquinone + Oxygen <=> Methanol + Quinone + H2O (R09518, EC 1.14.18.3). Catalysed by methane/ammonia monooxygenase subunit B: CU048_09970; methane/ammonia monooxygenase subunit C: CU048_09960, CU048_11755.
- Ubiquinone + NADH + H+ => Ubiquinol + NAD+. Ubiquinone + NADH + H+ + 4 H+ <=> Ubiquinol + NAD+ + 4 H+ (R11945, EC 7.1.1.2). Catalysed by NADH-quinone oxidoreductase subunit A: CU048_12800; NADH-quinone oxidoreductase subunit F: CU048_12825; NADH-quinone oxidoreductase subunit H: CU048_12835; NADH-quinone oxidoreductase subunit I: CU048_12840; NADH-quinone oxidoreductase subunit J: CU048_12845; NADH-quinone oxidoreductase subunit N: CU048_12865.
- 3-Oxostearoyl-[acp] <=> (3R)-3-Hydroxyoctadecanoyl-[acyl-carrier protein]. 3-Oxostearoyl-[acp] + NADPH + H+ <=> (3R)-3-Hydroxyoctadecanoyl-[acyl-carrier protein] + NADP+ (R07763, EC 1.1.1.100). Catalysed by 3-oxoacyl-[acyl-carrier protein] reductase: fabG.
- (3R)-3-Hydroxyoctadecanoyl-[acyl-carrier protein] <=> (2E)-Octadecenoyl-[acp]. (3R)-3-Hydroxyoctadecanoyl-[acyl-carrier protein] <=> (2E)-Octadecenoyl-[acp] + H2O (R07764, EC 2.3.1.-, 4.2.1.-). Catalysed by 3-hydroxyacyl-[acyl-carrier-protein] dehydratase: fabZ.
- (2E)-Octadecenoyl-[acp] <=> Octadecanoyl-[acyl-carrier protein]. (2E)-Octadecenoyl-[acp] + NADH + H+ <=> Octadecanoyl-[acyl-carrier protein] + NAD+ (R07765, EC 1.3.1.9). Catalysed by enoyl-[acyl-carrier protein] reductase I: CU048_07870.
- Butanoyl-CoA <=> Acetoacetyl-CoA. Butanoyl-CoA + Acetoacetate <=> Butanoic acid + Acetoacetyl-CoA (R01365, EC 2.8.3.9). Catalysed by acetate CoA/acetoacetate CoA-transferase alpha subunit: CU048_03230.
- Acetoacetyl-CoA <=> Acetoacetate. Acetoacetyl-CoA + Acetate <=> Acetoacetate + Acetyl-CoA (R01359, EC 2.8.3.8). Catalysed by acetate CoA/acetoacetate CoA-transferase alpha subunit: CU048_03230.
- (S)-3-Hydroxybutanoyl-CoA <=> (R)-3-Hydroxybutanoyl-CoA (R03276, EC 5.1.2.3). Catalysed by 3-hydroxyacyl-CoA dehydrogenase / enoyl-CoA hydratase / 3-hydroxybutyryl-CoA epimerase: CU048_01095; 3-hydroxyacyl-CoA dehydrogenase / enoyl-CoA hydratase / 3-hydroxybutyryl-CoA epimerase / enoyl-CoA isomerase: CU048_05445.
- Poly-beta-hydroxybutyrate <=> (R)-3-((R)-3-Hydroxybutanoyloxy)butanoate. Poly-beta-hydroxybutyrate + H2O <=> Poly[(R)-3-hydroxybutanoate]x + (R)-3-((R)-3-Hydroxybutanoyloxy)butanoate (R05118, EC 3.1.1.75). Catalysed by poly(3-hydroxybutyrate) depolymerase: CU048_05480.
- 2,5-Dichloro-4-oxohex-2-enedioate <=> 2,5-Dichloro-carboxymethylenebut-2-en-4-olide. 2,5-Dichloro-carboxymethylenebut-2-en-4-olide + H2O <=> 2,5-Dichloro-4-oxohex-2-enedioate (R06835, EC 3.1.1.45). Catalysed by carboxymethylenebutenolidase: CU048_02445.
- L-Glutamate <=> L-Glutamine. L-Glutamine + H2O <=> L-Glutamate + Ammonia (R00256, EC 6.3.5.5). Catalysed by carbamoyl-phosphate synthase large subunit: CU048_00410.
- 2-Oxoglutarate <=> L-Glutamate. 2 L-Glutamate + NADP+ <=> L-Glutamine + 2-Oxoglutarate + NADPH + H+ (R00114, EC 1.4.1.13). Catalysed by glutamate synthase (NADPH) large chain: CU048_09330; glutamate synthase (NADPH) small chain: gltD.
- (4R)-4-Hydroxy-2-oxoglutarate <=> L-erythro-4-Hydroxyglutamate. L-erythro-4-Hydroxyglutamate + 2-Oxoglutarate <=> (4R)-4-Hydroxy-2-oxoglutarate + L-Glutamate (R05052, EC 2.6.1.1). Catalysed by aspartate aminotransferase: CU048_10855.
- Glyoxylate <=> Glycolate. Glycolate + Acceptor <=> Glyoxylate + Reduced acceptor (R00476, EC 1.1.99.14). Catalysed by glycolate dehydrogenase iron-sulfur subunit: CU048_09445.
- Acetaldehyde <=> Acetate. Acetaldehyde + NADP+ + H2O <=> Acetate + NADPH + H+ (R00711, EC 1.2.1.-). Catalysed by aldehyde dehydrogenase: CU048_00390.
- alpha-D-Ribose 1,2-cyclic phosphate 5-phosphate <=> D-Ribose 1,5-bisphosphate. alpha-D-Ribose 1,2-cyclic phosphate 5-phosphate + H2O <=> D-Ribose 1,5-bisphosphate (R10205, EC 3.1.4.55). Catalysed by phosphoribosyl 1,2-cyclic phosphate phosphodiesterase: CU048_01380.
- Acetyl phosphate <=> Acetate. Acetyl phosphate + H2O <=> Acetate + Orthophosphate (R00317, EC 3.6.1.7). Catalysed by acylphosphatase: CU048_14725.
- Pyruvate <=> Acetyl-CoA. Pyruvate + CoA + NAD+ <=> Acetyl-CoA + CO2 + NADH + H+ (R00209, EC 1.2.1.104). Catalysed by pyruvate dehydrogenase E1 component subunit alpha: pdhA (CU048_00190), pdhA (CU048_04085); pyruvate dehydrogenase E1 component subunit beta: CU048_00195.
- Pyruvate <=> L-Cysteine. L-Cysteine + H2O <=> Hydrogen sulfide + Pyruvate + Ammonia (R00782, EC 4.4.1.13). Catalysed by cysteine-S-conjugate beta-lyase: metC.
- L-Cystine <=> Thiocysteine. L-Cystine + H2O <=> Pyruvate + Ammonia + Thiocysteine (R02408, EC 4.4.1.13). Catalysed by cysteine-S-conjugate beta-lyase: metC.
- L-Cysteate <=> 3-Sulfopyruvate. L-Cysteate + 2-Oxoglutarate <=> 3-Sulfopyruvate + L-Glutamate (R02433, EC 2.6.1.1). Catalysed by aspartate aminotransferase: CU048_10855.
- 3-Sulfinylpyruvate <=> 3-Sulfino-L-alanine. 3-Sulfino-L-alanine + 2-Oxoglutarate <=> 3-Sulfinylpyruvate + L-Glutamate (R02619, EC 2.6.1.1). Catalysed by aspartate aminotransferase: CU048_10855.
- L-Cysteine + [Enzyme]-cysteine <=> [Enzyme]-S-sulfanylcysteine. [Enzyme]-cysteine + L-Cysteine <=> [Enzyme]-S-sulfanylcysteine + L-Alanine (R07460, EC 2.8.1.7). Catalysed by cysteine desulfurase: CU048_03955.
- Mercaptopyruvate <=> L-Cysteine. L-Cysteine + 2-Oxoglutarate <=> Mercaptopyruvate + Glutamate (R00896, EC 2.6.1.1). Catalysed by aspartate aminotransferase: CU048_10855.
- Phosphoenolpyruvate <=> Pyruvate. Nucleoside triphosphate + Pyruvate <=> NDP + Phosphoenolpyruvate (R02320, EC 2.7.1.40). Catalysed by pyruvate kinase: pyk.
- 2-Oxoglutarate <=> Succinyl-CoA. 2-Oxoglutarate + CoA + NAD+ <=> Succinyl-CoA + CO2 + NADH + H+ (R08549, EC 1.2.1.105). Catalysed by 2-oxoglutarate dehydrogenase E1 component: sucA.
- 2-Methylprop-2-enoyl-CoA <=> (S)-3-Hydroxyisobutyryl-CoA. 2-Methylprop-2-enoyl-CoA + H2O <=> (S)-3-Hydroxyisobutyryl-CoA (R04224, EC 4.2.1.17). Catalysed by 3-hydroxyacyl-CoA dehydrogenase / enoyl-CoA hydratase / 3-hydroxybutyryl-CoA epimerase: CU048_01095; 3-hydroxyacyl-CoA dehydrogenase / enoyl-CoA hydratase / 3-hydroxybutyryl-CoA epimerase / enoyl-CoA isomerase: CU048_05445.
- 2-Phenylacetamide <=> Phenylacetic acid. 2-Phenylacetamide + H2O <=> Phenylacetic acid + Ammonia (R02540, EC 3.5.1.4). Catalysed by amidase: CU048_14005.
- L-Phenylalanine <=> 2-Phenylacetamide. L-Phenylalanine + Oxygen <=> 2-Phenylacetamide + CO2 (R00698, EC 1.11.1.21). Catalysed by catalase-peroxidase: katG (CU048_02620).
- 4-Coumaryl alcohol <=> p-Hydroxyphenyl lignin (R04007, EC 1.11.1.21). Catalysed by catalase-peroxidase: katG.
- Coniferyl alcohol <=> Guaiacyl lignin (R02596, EC 1.11.1.21). Catalysed by catalase-peroxidase: katG.
- Sinapyl alcohol <=> Syringyl lignin (R03919, EC 1.11.1.21). Catalysed by catalase-peroxidase: katG.
- Itaconate <=> Itaconyl-CoA. ATP + Itaconate + CoA <=> ADP + Orthophosphate + Itaconyl-CoA (R02404, EC 6.2.1.5). Catalysed by succinyl-CoA synthetase alpha subunit: CU048_13070.
- GDP <=> GTP. GTP + Pyruvate <=> GDP + Phosphoenolpyruvate (R00430, EC 2.7.1.40). Catalysed by pyruvate kinase: pyk.
- GTP <=> 3',5'-Cyclic GMP. GTP <=> 3',5'-Cyclic GMP + Diphosphate (R00434, EC 4.6.1.1). Catalysed by adenylate cyclase: CU048_13875.
- Guanine <=> GMP. GMP + Diphosphate <=> Guanine + 5-Phospho-alpha-D-ribose 1-diphosphate (R01229, EC 2.4.2.22). Catalysed by xanthine phosphoribosyltransferase: CU048_10510.
- Xanthine <=> Xanthosine 5'-phosphate. Xanthosine 5'-phosphate + Diphosphate <=> Xanthine + 5-Phospho-alpha-D-ribose 1-diphosphate (R02142, EC 2.4.2.22). Catalysed by xanthine phosphoribosyltransferase: CU048_10510.
- Xanthosine 5'-phosphate <=> Xanthosine. Xanthosine 5'-phosphate + H2O <=> Xanthosine + Orthophosphate (R02719, EC 3.1.3.5). Catalysed by 5'-nucleotidase: CU048_09740.
- dGTP <=> dGMP. dGTP + H2O <=> dGMP + Diphosphate (R01855, EC 3.6.1.-). Catalysed by XTP/dITP diphosphohydrolase: rdgB (CU048_06235).
- Deoxyguanosine <=> dGMP. dGMP + H2O <=> Deoxyguanosine + Orthophosphate (R01968, EC 3.1.3.5). Catalysed by 5'-nucleotidase: CU048_09740.
- Tetrahydrofolate <=> 5,10-Methenyltetrahydrofolate. 5'-Phosphoribosylglycinamide + 5,10-Methenyltetrahydrofolate + H2O <=> 5'-Phosphoribosyl-N-formylglycinamide + Tetrahydrofolate (R04326, EC 2.1.2.2). Catalysed by phosphoribosylglycinamide formyltransferase 1: CU048_08505.
- ATP <=> 3',5'-Cyclic AMP. ATP <=> 3',5'-Cyclic AMP + Diphosphate (R00089, EC 4.6.1.1). Catalysed by adenylate cyclase: CU048_13875.
- dATP <=> dADP. dATP + Pyruvate <=> dADP + Phosphoenolpyruvate (R01138, EC 2.7.1.40). Catalysed by pyruvate kinase: pyk.
- dAMP <=> Deoxyadenosine. dAMP + H2O <=> Deoxyadenosine + Orthophosphate (R02088, EC 3.1.3.5). Catalysed by 5'-nucleotidase: CU048_09740.
- Cob(I)yrinate a,c diamide <=> Adenosyl cobyrinate a,c diamide. Cob(I)yrinate a,c diamide + ATP <=> Adenosyl cobyrinate a,c diamide + Triphosphate (R05220, EC 2.5.1.17). Catalysed by cob(I)alamin adenosyltransferase: cobO.
- CTP <=> CMP. CTP + H2O <=> CMP + Diphosphate (R00515, EC 3.6.1.-). Catalysed by nucleoside triphosphate pyrophosphatase: CU048_00425.
- CMP <=> Cytidine. CMP + H2O <=> Cytidine + Orthophosphate (R00511, EC 3.1.3.5). Catalysed by 5'-nucleotidase: CU048_09740.
- L-Lysine <=> (3S)-3,6-Diaminohexanoate (R00461, EC 5.4.3.2). Catalysed by lysine 2,3-aminomutase: CU048_12000.
- L-Serine <=> 5,10-Methylenetetrahydromethanopterin. L-Serine + 5,6,7,8-Tetrahydromethanopterin <=> 5,10-Methylenetetrahydromethanopterin + Glycine + H2O (R09099, EC 2.1.2.1). Catalysed by glycine hydroxymethyltransferase: glyA.
- Chitobiose <=> N-Acetyl-D-glucosamine. Chitobiose + H2O <=> 2 N-Acetyl-D-glucosamine (R00022, EC 3.2.1.52). Catalysed by beta-N-acetylhexosaminidase: CU048_13990.
- Heme <=> Heme O. Heme + H2O + trans,trans-Farnesyl diphosphate <=> Heme O + Diphosphate (R07411, EC 2.5.1.141). Catalysed by heme o synthase: CU048_00680.
- UMP <=> UTP. UTP + H2O <=> UMP + Diphosphate (R00662, EC 3.6.1.-). Catalysed by nucleoside triphosphate pyrophosphatase: CU048_00425.
- UMP <=> Uridine. UMP + H2O <=> Uridine + Orthophosphate (R00963, EC 3.1.3.5). Catalysed by 5'-nucleotidase: CU048_09740.
- Links Ubiquinol and Ubiquinone. 2 Ubiquinol + Oxygen + 4 H+ <=> 2 Ubiquinone + 2 H2O + 4 H+ (R11325, EC 7.1.1.7). Catalysed by cytochrome bd ubiquinol oxidase subunit II: cydB (CU048_00380).
- Links Ubiquinol and Ubiquinone. 2 Ubiquinol + Oxygen + 8 H+ <=> 2 Ubiquinone + 2 H2O + 8 H+ (R11335, EC 7.1.1.3). Catalysed by cytochrome o ubiquinol oxidase subunit II: cyoA (CU048_03335); cytochrome o ubiquinol oxidase subunit I: cyoB (CU048_03340).
- meso-2,6-Diaminoheptanedioate <=> UDP-N-acetylmuramoyl-L-alanyl-gamma-D-glutamyl-meso-2,6-diaminopimelate. ATP + UDP-N-acetylmuramoyl-L-alanyl-D-glutamate + meso-2,6-Diaminoheptanedioate <=> ADP + Orthophosphate + UDP-N-acetylmuramoyl-L-alanyl-gamma-D-glutamyl-meso-2,6-diaminopimelate (R02788, EC 6.3.2.13). Catalysed by UDP-N-acetylmuramoyl-L-alanyl-D-glutamate--2,6-diaminopimelate ligase: CU048_13380.
- Undecaprenyl-diphospho-N-acetylmuramoyl-L-alanyl-D-glutamyl-meso-2,6-diaminopimeloyl-D-alanyl-D-alanine <=> Undecaprenyl-diphospho-N-acetylmuramoyl-(N-acetylglucosamine)-L-alanyl-D-glutamyl-meso-2,6-diaminopimeloyl-D-alanyl-D-alanine. Undecaprenyl-diphospho-N-acetylmuramoyl-L-alanyl-D-glutamyl-meso-2,6-diaminopimeloyl-D-alanyl-D-alanine + UDP-N-acetyl-alpha-D-glucosamine <=> Undecaprenyl-diphospho-N-acetylmuramoyl-(N-acetylglucosamine)-L-alanyl-D-glutamyl-meso-2,6-diaminopimeloyl-D-alanyl-D-alanine + UDP (R05032, EC 2.4.1.227). Catalysed by UDP-N-acetylglucosamine--N-acetylmuramyl-(pentapeptide) pyrophosphoryl-undecaprenol N-acetylglucosamine transferase: murG (CU048_13405).
- alpha,alpha'-Trehalose 6-phosphate <=> alpha,alpha-Trehalose. alpha,alpha'-Trehalose 6-phosphate + H2O <=> alpha,alpha-Trehalose + Orthophosphate (R02778, EC 3.1.3.12). Catalysed by trehalose 6-phosphate phosphatase: otsB (CU048_04295).
- O-Succinyl-L-homoserine <=> L-Homocysteine. O-Succinyl-L-homoserine + Hydrogen sulfide <=> L-Homocysteine + Succinate (R01288, EC 2.5.1.-). Catalysed by O-succinylhomoserine sulfhydrylase: CU048_01925.
- (Indol-3-yl)acetamide <=> Indole-3-acetate. (Indol-3-yl)acetamide + H2O <=> Indole-3-acetate + Ammonia (R03096, EC 3.5.1.4). Catalysed by amidase: CU048_14005.
- 3-Hydroxyanthranilate <=> Cinnavalininate. 2 3-Hydroxyanthranilate + 4 Oxygen <=> Cinnavalininate + 2 Superoxide + 2 Hydrogen peroxide + 2 H+ (R02670, EC 1.11.1.21, 1.11.1.6). Catalysed by catalase: CU048_02220; catalase-peroxidase: katG.
- Nicotinate D-ribonucleotide <=> Nicotinate. Nicotinate D-ribonucleotide + Diphosphate + ADP + Orthophosphate <=> Nicotinate + 5-Phospho-alpha-D-ribose 1-diphosphate + ATP + H2O + H+ (R01724, EC 6.3.4.21). Catalysed by nicotinate phosphoribosyltransferase: CU048_11960.
- Nicotinate D-ribonucleotide <=> Nicotinate D-ribonucleoside. Nicotinate D-ribonucleotide + H2O <=> Nicotinate D-ribonucleoside + Orthophosphate (R03346, EC 3.1.3.5). Catalysed by 5'-nucleotidase: CU048_09740.
- dGDP <=> dGTP. dGTP + Pyruvate <=> dGDP + Phosphoenolpyruvate (R01858, EC 2.7.1.40). Catalysed by pyruvate kinase: pyk.
- L-Alanine <=> Pyruvate. L-Alanine + NAD+ + H2O <=> Pyruvate + Ammonia + NADH + H+ (R00396, EC 1.4.1.1). Catalysed by alanine dehydrogenase: ald (CU048_10335).
- Formate <=> CO2. Formate + NAD+ <=> H+ + CO2 + NADH (R00519, EC 1.17.1.9). Catalysed by formate dehydrogenase: CU048_08645.
- 5,10-Methenyltetrahydromethanopterin <=> 5,10-Methylenetetrahydromethanopterin. 5,10-Methylenetetrahydromethanopterin + NADP+ <=> 5,10-Methenyltetrahydromethanopterin + NADPH (R08059, EC 1.5.1.-). Catalysed by methylene-tetrahydromethanopterin dehydrogenase: CU048_00845.
- 4-Guanidinobutanamide <=> 4-Guanidinobutanoate. 4-Guanidinobutanamide + H2O <=> 4-Guanidinobutanoate + Ammonia (R03180, EC 3.5.1.4). Catalysed by amidase: CU048_14005.
- Pyridoxal phosphate <=> Pyridoxamine phosphate. Pyridoxamine phosphate + H2O + Oxygen <=> Pyridoxal phosphate + Ammonia + Hydrogen peroxide (R00277, EC 1.4.3.5). Catalysed by pyridoxamine 5'-phosphate oxidase: pdxH.
- O-Phospho-L-serine <=> L-Cysteine. O-Phospho-L-serine + Hydrogen sulfide <=> L-Cysteine + Orthophosphate (R07274, EC 2.5.1.47). Catalysed by cysteine synthase: CU048_15740.
- Tryptamine <=> Indole-3-acetaldehyde. Tryptamine + H2O + Oxygen <=> Indole-3-acetaldehyde + Ammonia + Hydrogen peroxide (R02173, EC 1.4.3.4). Catalysed by monoamine oxidase: CU048_08325.
- Thymine <=> Thymidine. Thymidine + Orthophosphate <=> Thymine + 2-Deoxy-D-ribose 1-phosphate (R01570, EC 2.4.2.4). Catalysed by thymidine phosphorylase: deoA (CU048_11265).
- dTTP <=> dTMP. dTTP + H2O <=> dTMP + Diphosphate (R11323, EC 3.6.1.-). Catalysed by nucleoside triphosphate pyrophosphatase: CU048_00425.
- Thymidine <=> dTMP. dTMP + H2O <=> Thymidine + Orthophosphate (R01569, EC 3.1.3.5). Catalysed by 5'-nucleotidase: CU048_09740.
- 7,8-Diaminononanoate <=> 8-Amino-7-(carboxyamino)nonanoate. 7,8-Diaminononanoate + CO2 <=> 8-Amino-7-(carboxyamino)nonanoate (R12933, EC 6.3.3.3). Catalysed by dethiobiotin synthetase: bioD.
- 3-Hydroxypimeloyl-CoA <=> 3-Oxopimeloyl-CoA. 3-Hydroxypimeloyl-CoA + NAD+ <=> 3-Oxopimeloyl-CoA + NADH + H+ (R05305, EC 1.1.1.35). Catalysed by 3-hydroxyacyl-CoA dehydrogenase / enoyl-CoA hydratase / 3-hydroxybutyryl-CoA epimerase: CU048_01095; 3-hydroxyacyl-CoA dehydrogenase / enoyl-CoA hydratase / 3-hydroxybutyryl-CoA epimerase / enoyl-CoA isomerase: CU048_05445.
- Urea-1-carboxylate <=> CO2. Urea-1-carboxylate + H2O <=> 2 CO2 + 2 Ammonia (R00005, EC 3.5.1.54). Catalysed by allophanate hydrolase: atzF (CU048_05650).
- HCO3- <=> CO2. HCO3- + H+ <=> CO2 + H2O (R10092, EC 4.2.1.1). Catalysed by carbonic anhydrase: CU048_06405, CU048_11250; carbonic anhydrase: CU048_14080; carbonic anhydrase: CU048_01630.
- Starch <=> Dextrin. Starch <=> Dextrin + Maltose (R02112, EC 3.2.1.1). Catalysed by maltose alpha-D-glucosyltransferase / alpha-amylase: treS (CU048_09260).
- Maltodextrin <=> Maltose. Maltodextrin + H2O <=> Maltose (R11262, EC 3.2.1.1). Catalysed by maltose alpha-D-glucosyltransferase / alpha-amylase: treS.
- Maltose <=> alpha,alpha-Trehalose (R01557, EC 5.4.99.16). Catalysed by maltose alpha-D-glucosyltransferase / alpha-amylase: treS.
- Tyramine <=> 4-Hydroxyphenylacetaldehyde. Tyramine + H2O + Oxygen <=> 4-Hydroxyphenylacetaldehyde + Ammonia + Hydrogen peroxide (R02382, EC 1.4.3.4). Catalysed by monoamine oxidase: CU048_08325.
- Reduced FMN <=> Dimethylbenzimidazole. Reduced FMN + Oxygen <=> Dimethylbenzimidazole + D-Erythrose 4-phosphate + H2O (R09083, EC 1.13.11.79). Catalysed by 5,6-dimethylbenzimidazole synthase: bluB (CU048_05845).
- Dopamine <=> 3,4-Dihydroxyphenylacetaldehyde. Dopamine + H2O + Oxygen <=> 3,4-Dihydroxyphenylacetaldehyde + Ammonia + Hydrogen peroxide (R04300, EC 1.4.3.4). Catalysed by monoamine oxidase: CU048_08325.
- 3-Methoxytyramine <=> 3-Methoxy-4-hydroxyphenylacetaldehyde. 3-Methoxytyramine + H2O + Oxygen <=> 3-Methoxy-4-hydroxyphenylacetaldehyde + Hydrogen peroxide + Ammonia (R04890, EC 1.4.3.4). Catalysed by monoamine oxidase: CU048_08325.
- L-Noradrenaline <=> 3,4-Dihydroxymandelaldehyde. L-Noradrenaline + H2O + Oxygen <=> 3,4-Dihydroxymandelaldehyde + Ammonia + Hydrogen peroxide (R02532, EC 1.4.3.4). Catalysed by monoamine oxidase: CU048_08325.
- 3,4-Dihydroxymandelaldehyde <=> L-Adrenaline. L-Adrenaline + H2O + Oxygen <=> 3,4-Dihydroxymandelaldehyde + Methylamine + Hydrogen peroxide (R02919, EC 1.4.3.4). Catalysed by monoamine oxidase: CU048_08325.
- L-Metanephrine <=> 3-Methoxy-4-hydroxyphenylglycolaldehyde. L-Metanephrine + H2O + Oxygen <=> 3-Methoxy-4-hydroxyphenylglycolaldehyde + Hydrogen peroxide + Methylamine (R04894, EC 1.4.3.4). Catalysed by monoamine oxidase: CU048_08325.
- L-Normetanephrine <=> 3-Methoxy-4-hydroxyphenylglycolaldehyde. L-Normetanephrine + H2O + Oxygen <=> 3-Methoxy-4-hydroxyphenylglycolaldehyde + Ammonia + Hydrogen peroxide (R04893, EC 1.4.3.4). Catalysed by monoamine oxidase: CU048_08325.
- 3'-Phosphoadenylyl sulfate <=> Adenylyl sulfate. 3'-Phosphoadenylyl sulfate + H2O <=> Adenylyl sulfate + Orthophosphate (R00508, EC 3.1.3.7). Catalysed by 3'(2'), 5'-bisphosphate nucleotidase: cysQ (CU048_08915).
- sn-Glycerol 3-phosphate <=> Glycerone phosphate. sn-Glycerol 3-phosphate + NAD+ <=> Glycerone phosphate + NADH + H+ (R00842, EC 1.1.1.94). Catalysed by glycerol-3-phosphate dehydrogenase (NAD(P)+): CU048_03775.
- sn-Glycerol 3-phosphate <=> Glycerone phosphate. sn-Glycerol 3-phosphate + NADP+ <=> Glycerone phosphate + NADPH + H+ (R00844, EC 1.1.1.94). Catalysed by glycerol-3-phosphate dehydrogenase (NAD(P)+): CU048_03775.
- sn-Glycerol 3-phosphate <=> Glycerol. ATP + Glycerol <=> ADP + sn-Glycerol 3-phosphate (R00847, EC 2.7.1.30). Catalysed by glycerol kinase: glpK (CU048_02440).
- N-Acetyl-D-glucosamine 6-phosphate <=> D-Glucosamine 6-phosphate. N-Acetyl-D-glucosamine 6-phosphate + H2O <=> D-Glucosamine 6-phosphate + Acetate (R02059, EC 3.5.1.25). Catalysed by N-acetylglucosamine-6-phosphate deacetylase: nagA (CU048_03325).
- Taurocholate <=> Cholic acid. Taurocholate + H2O <=> Cholic acid + Taurine (R02797, EC 3.5.1.24). Catalysed by choloylglycine hydrolase: CU048_10220.
- Glycocholate <=> Cholic acid. Glycocholate + H2O <=> Cholic acid + Glycine (R05835, EC 3.5.1.24). Catalysed by choloylglycine hydrolase: CU048_10220.
- CDP-diacylglycerol <=> Phosphatidylglycerophosphate. CDP-diacylglycerol + sn-Glycerol 3-phosphate <=> CMP + Phosphatidylglycerophosphate (R01801, EC 2.7.8.5). Catalysed by CDP-diacylglycerol---glycerol-3-phosphate 3-phosphatidyltransferase: pgsA (CU048_02960).
- Glutathione <=> Cys-Gly. Glutathione + H2O <=> Cys-Gly + L-Glutamate (R00494, EC 3.4.19.13). Catalysed by gamma-glutamyltranspeptidase / glutathione hydrolase: ggt (CU048_09060).
- Glutathione <=> (5-L-Glutamyl)-L-amino acid. Glutathione + L-Amino acid <=> Cys-Gly + (5-L-Glutamyl)-L-amino acid (R01262, EC 2.3.2.2). Catalysed by gamma-glutamyltranspeptidase / glutathione hydrolase: ggt.
- R-S-Glutathione <=> R-S-Cysteinylglycine. R-S-Glutathione + H2O <=> R-S-Cysteinylglycine + L-Glutamate (R03916, EC 2.3.2.2). Catalysed by gamma-glutamyltranspeptidase / glutathione hydrolase: ggt.
- Glutathione disulfide <=> Glutathione. 2 Glutathione + NADP+ <=> Glutathione disulfide + NADPH + H+ (R00115, EC 1.8.1.7). Catalysed by glutathione reductase (NADPH): gor (CU048_05795).
- Glutathione disulfide <=> Glutathione. Hydrogen peroxide + 2 Glutathione <=> Glutathione disulfide + 2 H2O (R00274, EC 1.11.1.9). Catalysed by glutathione peroxidase: CU048_13310.
- Glutathione disulfide <=> Glutathione. 2 Glutathione + ROOH <=> Glutathione disulfide + H2O + ROH (R12578, EC 1.11.1.27). Catalysed by glutaredoxin/glutathione-dependent peroxiredoxin: CU048_00610.
- Nitroalkane <=> Nitrite. Ethylnitronate + Oxygen + Reduced FMN <=> Acetaldehyde + Nitrite + FMN + H2O (R00025, EC 1.13.12.16). Catalysed by nitronate monooxygenase: CU048_14075.
- ITP <=> IMP. ITP + H2O <=> IMP + Diphosphate (R00720, EC 3.6.1.66). Catalysed by XTP/dITP diphosphohydrolase: rdgB.
- Acyl-[acyl-carrier protein] <=> trans-2,3-Dehydroacyl-[acyl-carrier protein]. Acyl-[acyl-carrier protein] + NADP+ <=> trans-2,3-Dehydroacyl-[acyl-carrier protein] + NADPH + H+ (R01404, EC 1.3.1.10). Catalysed by enoyl-[acyl-carrier protein] reductase I: CU048_07870.
- Cob(I)alamin <=> Cobamide coenzyme. ATP + Cob(I)alamin <=> Triphosphate + Cobamide coenzyme (R01492, EC 2.5.1.17). Catalysed by cob(I)alamin adenosyltransferase: cobO.
- Deoxycytidine <=> dCMP. dCMP + H2O <=> Deoxycytidine + Orthophosphate (R01664, EC 3.1.3.5). Catalysed by 5'-nucleotidase: CU048_09740.
- Butanoic acid <=> Butanoyl-CoA. Butanoyl-CoA + Acetate <=> Butanoic acid + Acetyl-CoA (R01179, EC 2.8.3.8). Catalysed by acetate CoA/acetoacetate CoA-transferase alpha subunit: CU048_03230.
- Pyridoxal <=> Pyridoxamine. Pyridoxamine + H2O + Oxygen <=> Pyridoxal + Ammonia + Hydrogen peroxide (R01710, EC 1.4.3.5). Catalysed by pyridoxamine 5'-phosphate oxidase: pdxH.
- Pyridoxal <=> Pyridoxine. Pyridoxine + Oxygen <=> Pyridoxal + Hydrogen peroxide (R01711, EC 1.4.3.5). Catalysed by pyridoxamine 5'-phosphate oxidase: pdxH.
- (R)-S-Lactoylglutathione <=> (R)-Lactate. (R)-S-Lactoylglutathione + H2O <=> Glutathione + (R)-Lactate (R01736, EC 3.1.2.6). Catalysed by hydroxyacylglutathione hydrolase: gloB (CU048_08100).
- N-Methylhistamine <=> Methylimidazole acetaldehyde. N-Methylhistamine + H2O + Oxygen <=> Methylimidazole acetaldehyde + Ammonia + Hydrogen peroxide (R04674, EC 1.4.3.4). Catalysed by monoamine oxidase: CU048_08325.
- Nicotinamide-beta-riboside <=> Nicotinamide D-ribonucleotide. Nicotinamide D-ribonucleotide + H2O <=> Nicotinamide-beta-riboside + Orthophosphate (R02323, EC 3.1.3.5). Catalysed by 5'-nucleotidase: CU048_09740.
- Deoxyuridine <=> dUMP. dUMP + H2O <=> Deoxyuridine + Orthophosphate (R02102, EC 3.1.3.5). Catalysed by 5'-nucleotidase: CU048_09740.
- Deoxyuridine <=> Uracil. Deoxyuridine + Orthophosphate <=> Uracil + 2-Deoxy-D-ribose 1-phosphate (R02484, EC 2.4.2.4). Catalysed by thymidine phosphorylase: deoA.
- 3-Oxoacyl-[acyl-carrier protein] <=> (3R)-3-Hydroxyacyl-[acyl-carrier protein]. (3R)-3-Hydroxyacyl-[acyl-carrier protein] + NADP+ <=> 3-Oxoacyl-[acyl-carrier protein] + NADPH + H+ (R02767, EC 1.1.1.100). Catalysed by 3-oxoacyl-[acyl-carrier protein] reductase: fabG.
- (3R)-3-Hydroxyacyl-[acyl-carrier protein] <=> trans-2,3-Dehydroacyl-[acyl-carrier protein]. (3R)-3-Hydroxyacyl-[acyl-carrier protein] <=> trans-2,3-Dehydroacyl-[acyl-carrier protein] + H2O (R10208, EC 4.2.1.59). Catalysed by 3-hydroxyacyl-[acyl-carrier protein] dehydratase / trans-2-decenoyl-[acyl-carrier protein] isomerase: CU048_12075; 3-hydroxyacyl-[acyl-carrier-protein] dehydratase: fabZ.
- MurAc(oyl-L-Ala-D-gamma-Glu-L-Lys-D-Ala-D-Ala)-diphospho-undecaprenol <=> Undecaprenyl-diphospho-N-acetylmuramoyl-(N-acetylglucosamine)-L-alanyl-gamma-D-glutamyl-L-lysyl-D-alanyl-D-alanine. MurAc(oyl-L-Ala-D-gamma-Glu-L-Lys-D-Ala-D-Ala)-diphospho-undecaprenol + UDP-N-acetyl-alpha-D-glucosamine <=> Undecaprenyl-diphospho-N-acetylmuramoyl-(N-acetylglucosamine)-L-alanyl-gamma-D-glutamyl-L-lysyl-D-alanyl-D-alanine + UDP (R05662, EC 2.4.1.227). Catalysed by UDP-N-acetylglucosamine--N-acetylmuramyl-(pentapeptide) pyrophosphoryl-undecaprenol N-acetylglucosamine transferase: murG.
- XTP <=> Xanthosine 5'-phosphate. XTP + H2O <=> Xanthosine 5'-phosphate + Diphosphate (R02720, EC 3.6.1.66). Catalysed by XTP/dITP diphosphohydrolase: rdgB.
- 5-Hydroxyindoleacetaldehyde <=> Serotonin. Serotonin + H2O + Oxygen <=> 5-Hydroxyindoleacetaldehyde + Ammonia + Hydrogen peroxide (R02908, EC 1.4.3.4). Catalysed by monoamine oxidase: CU048_08325.
- Carbamate <=> Carbamoyl phosphate. ATP + Carbamate <=> ADP + Carbamoyl phosphate (R01395, EC 6.3.5.5). Catalysed by carbamoyl-phosphate synthase large subunit: CU048_00410.
- L-Selenocysteine <=> L-Alanine + Hydrogen selenide. L-Selenocysteine + Reduced acceptor <=> Hydrogen selenide + L-Alanine + Acceptor (R03599, EC 4.4.1.16). Catalysed by cysteine desulfurase / selenocysteine lyase: CU048_12420.
- Aminoacetone <=> Methylglyoxal. Aminoacetone + H2O + Oxygen <=> Methylglyoxal + Ammonia + Hydrogen peroxide (R02529, EC 1.4.3.4). Catalysed by monoamine oxidase: CU048_08325.
- Glutaminyl-tRNA <=> L-Glutamyl-tRNA(Gln). Glutaminyl-tRNA + L-Glutamate + Orthophosphate + ADP <=> L-Glutamyl-tRNA(Gln) + L-Glutamine + ATP + H2O (R03905, EC 6.3.5.7). Catalysed by aspartyl-tRNA(Asn)/glutamyl-tRNA(Gln) amidotransferase subunit A: gatA (CU048_10460); aspartyl-tRNA(Asn)/glutamyl-tRNA(Gln) amidotransferase subunit B: gatB (CU048_10450).
- 3-Hydroxyisovaleryl-CoA <=> 3-Methylcrotonyl-CoA. 3-Hydroxyisovaleryl-CoA <=> 3-Methylcrotonyl-CoA + H2O (R04137, EC 4.2.1.17). Catalysed by 3-hydroxyacyl-CoA dehydrogenase / enoyl-CoA hydratase / 3-hydroxybutyryl-CoA epimerase: CU048_01095; 3-hydroxyacyl-CoA dehydrogenase / enoyl-CoA hydratase / 3-hydroxybutyryl-CoA epimerase / enoyl-CoA isomerase: CU048_05445.
- (2S,3S)-3-Hydroxy-2-methylbutanoyl-CoA <=> 2-Methylacetoacetyl-CoA. (2S,3S)-3-Hydroxy-2-methylbutanoyl-CoA + NAD+ <=> 2-Methylacetoacetyl-CoA + NADH + H+ (R04203, EC 1.1.1.35). Catalysed by 3-hydroxyacyl-CoA dehydrogenase / enoyl-CoA hydratase / 3-hydroxybutyryl-CoA epimerase: CU048_01095; 3-hydroxyacyl-CoA dehydrogenase / enoyl-CoA hydratase / 3-hydroxybutyryl-CoA epimerase / enoyl-CoA isomerase: CU048_05445.
- (2S,3S)-3-Hydroxy-2-methylbutanoyl-CoA <=> 2-Methylbut-2-enoyl-CoA. (2S,3S)-3-Hydroxy-2-methylbutanoyl-CoA <=> 2-Methylbut-2-enoyl-CoA + H2O (R04204, EC 4.2.1.17). Catalysed by 3-hydroxyacyl-CoA dehydrogenase / enoyl-CoA hydratase / 3-hydroxybutyryl-CoA epimerase: CU048_01095; 3-hydroxyacyl-CoA dehydrogenase / enoyl-CoA hydratase / 3-hydroxybutyryl-CoA epimerase / enoyl-CoA isomerase: CU048_05445.
- 5-Hydroxykynurenamine <=> 4,6-Dihydroxyquinoline. 5-Hydroxykynurenamine + H2O + Oxygen <=> 4,6-Dihydroxyquinoline + Ammonia + Hydrogen peroxide + H2O (R04908, EC 1.4.3.4). Catalysed by monoamine oxidase: CU048_08325.
- L-Selenocystathionine <=> Selenohomocysteine. L-Selenocystathionine + H2O <=> Selenohomocysteine + Ammonia + Pyruvate (R04941, EC 4.4.1.13). Catalysed by cysteine-S-conjugate beta-lyase: metC.
- cis-2-Chloro-4-carboxymethylenebut-2-en-1,4-olide <=> 2-Chloromaleylacetate. cis-2-Chloro-4-carboxymethylenebut-2-en-1,4-olide + H2O <=> 2-Chloromaleylacetate (R05511, EC 3.1.1.45). Catalysed by carboxymethylenebutenolidase: CU048_02445.
- Cobalt-precorrin 3 <=> Cobalt-precorrin 4. Cobalt-precorrin 3 + S-Adenosyl-L-methionine <=> Cobalt-precorrin 4 + S-Adenosyl-L-homocysteine (R05809, EC 2.1.1.131). Catalysed by precorrin-3B C17-methyltransferase / cobalt-factor III methyltransferase: cobJ.
- 4-Fluoromuconolactone <=> 2-Maleylacetate. 4-Fluoromuconolactone + H2O <=> 2-Maleylacetate + Hydrofluoric acid (R08121, EC 3.1.1.45). Catalysed by carboxymethylenebutenolidase: CU048_02445.
- Propan-2-ol <=> Acetone. Propan-2-ol + NAD+ <=> Acetone + NADH + H+ (R10703, EC 1.1.1.-). Catalysed by alcohol dehydrogenase: CU048_05635.
- (S)-2-Aminobutanoate <=> 2-Oxobutanoate. (S)-2-Aminobutanoate + 2-Oxoglutarate <=> 2-Oxobutanoate + L-Glutamate (R10991, EC 2.6.1.42). Catalysed by branched-chain amino acid aminotransferase: CU048_09695.
- (S)-2-Aminobutanoate <=> gamma-L-Glutamyl-L-2-aminobutyrate. ATP + L-Glutamate + (S)-2-Aminobutanoate <=> ADP + Orthophosphate + gamma-L-Glutamyl-L-2-aminobutyrate (R10993, EC 6.3.2.2). Catalysed by glutamate---cysteine ligase: CU048_03495.

Other genes on the map:
- ccoN (CU048_05575): cytochrome c oxidase cbb3-type subunit I [K00404; EC 7.1.1.9]
- ccoO (CU048_05580): cytochrome c oxidase cbb3-type subunit II [K00405]
- ccoP (CU048_05590): cytochrome c oxidase cbb3-type subunit III [K00406]
- petA (CU048_05360): ubiquinol-cytochrome c reductase iron-sulfur subunit [K00411; EC 7.1.1.8]
- atpD (CU048_08680): F-type H+/Na+-transporting ATPase subunit beta [K02112; EC 7.1.2.2, 7.2.2.1]
- CU048_08695: F0F1 ATP synthase subunit delta [K02113]
- ctaD (CU048_00685): cytochrome c oxidase subunit I [K02274; EC 7.1.1.9]
- CU048_13960: cytochrome c oxidase subunit I [K02274; EC 7.1.1.9]
- cyoC (CU048_03345): cytochrome o ubiquinol oxidase subunit III [K02299]
- CU048_13260: monofunctional biosynthetic peptidoglycan transglycosylase [K03814; EC 2.4.99.28]
- CU048_10965: oxidoreductase [K03863]
- CU048_15820: penicillin-binding protein [K05366; EC 2.4.99.28, 3.4.16.4]
- pbpC (CU048_00230): penicillin-binding protein 1C [K05367; EC 2.4.99.28]
- CU048_07440: VWA domain-containing protein [K16257]

This pathway is Metabolic pathways - Beijerinckiaceae bacterium MG08.
KEGG pathway bbai01100

Modules complete in this genome:
- Valine/isoleucine biosynthesis, pyruvate => valine / 2-oxobutanoate => isoleucine (M00019)
- Cysteine biosynthesis, serine => cysteine (M00021)
- Tryptophan biosynthesis, chorismate => tryptophan (M00023)
- Histidine biosynthesis, PRPP => histidine (M00026)
- Ornithine biosynthesis, glutamate => ornithine (M00028)
- Formaldehyde assimilation, serine pathway (M00346)
- De novo purine biosynthesis, PRPP + glutamine => IMP (M00048)
- Cytochrome c oxidase, cbb3-type (M00156)
- Polyamine biosynthesis, arginine => ornithine => putrescine (M00134)
- NADH:quinone oxidoreductase, prokaryotes (M00144)
- Succinate dehydrogenase, prokaryotes (M00149)
- Citrate cycle, first carbon oxidation, oxaloacetate => 2-oxoglutarate (M00010)
- Glyoxylate cycle (M00012)
- Glycolysis, core module involving three-carbon compounds (M00002)
- Gluconeogenesis, oxaloacetate => fructose-6P (M00003)
- Pentose phosphate pathway, oxidative phase, glucose-6P => ribulose-5P (M00006)
- Glycolysis (Embden-Meyerhof pathway), glucose => pyruvate (M00001)
- Pentose phosphate pathway, non-oxidative phase, fructose-6P => ribose-5P (M00007)
- Entner-Doudoroff pathway, glucose-6P => glyceraldehyde-3P + pyruvate (M00008)
- Lysine biosynthesis, succinyl-DAP pathway, aspartate => lysine (M00016)
- Biotin biosynthesis, pimeloyl-ACP/CoA => biotin (M00123)
- Cytochrome bc1 complex respiratory unit (M00151)
- Cytochrome c oxidase, prokaryotes (M00155)
- UDP-Glc biosynthesis, Glc => UDP-Glc (M00549)
- Assimilatory nitrate reduction, nitrate => ammonia (M00531)
- F-type ATPase, prokaryotes and chloroplasts (M00157)
- Leucine biosynthesis, 2-oxoisovalerate => 2-oxoisocaproate (M00432)
- Fatty acid biosynthesis, elongation (M00083)
- CAM (Crassulacean acid metabolism), dark (M00168)
- Phosphatidylcholine (PC) biosynthesis, PE => PC (M00091)
- Phosphatidylethanolamine (PE) biosynthesis, PA => PS => PE (M00093)
- CAM (Crassulacean acid metabolism), light (M00169)
- Nitrogen fixation, nitrogen => ammonia (M00175)
- dTDP-L-Rha biosynthesis, Glc-1P => dTDP-L-Rha (M00793)
- Glycogen biosynthesis, glucose-1P => glycogen/starch (M00854)
- Lipoic acid biosynthesis, plants and bacteria, octanoyl-ACP => dihydrolipoyl-E2/H (M00881)
- UDP-GlcNAc biosynthesis, prokaryotes, Fru-6P => UDP-GlcNAc (M00909)
- UDP-MurNAc biosynthesis, Fru-6P => UDP-MurNAc (M00995)
- PreQ1 biosynthesis, GTP => 7-Aminomethyl-7-deazaguanine (M00988)
- Ornithine-ammonia cycle (M00978)
